One subsystem of iGC535_input (zoey-rw/soil_microbe_GEMs), a genome-scale metabolic model of an organism or community that the file does not name: 20 reactions and 19 genes.
The model file names no subsystems; reactions are grouped by the subsystem or pathway that their identifiers have in BiGG, VMH, KEGG or MetaCyc, so a group may be only a fragment of its pathway.

1. 4-aminobutyrate transaminase, EC 2.6.1.19
   4-Aminobutanoate + 2-Oxoglutarate -> L-Glutamate + Succinic semialdehyde  (cytosol)
   Genes: ALW85_RS07530 or ALW85_RS07450

2. N-acetylglutamate synthase, EC 2.3.1.1
   Acetyl-CoA + L-Glutamate -> N-Acetyl-L-glutamate + Coenzyme A + H+  (cytosol)
   Genes: ALW85_RS04065

3. Acetylglutamate kinase, EC 2.7.2.8
   N-Acetyl-L-glutamate + ATP -> N-Acetyl-L-glutamyl 5-phosphate + ADP  (cytosol)
   Genes: ALW85_RS05240

4. N-acetyl-g-glutamyl-phosphate reductase, EC 1.2.1.38
   N-Acetyl-L-glutamate 5-semialdehyde + Nicotinamide adenine dinucleotide phosphate + Phosphate <-> N-Acetyl-L-glutamyl 5-phosphate + H+ + Nicotinamide adenine dinucleotide phosphate - reduced  (cytosol)
   Genes: ALW85_RS07750

5. Acetylornithine transaminase, EC 2.6.1.11
   N2-Acetyl-L-ornithine + 2-Oxoglutarate <-> N-Acetyl-L-glutamate 5-semialdehyde + L-Glutamate  (cytosol)
   Genes: ALW85_RS07530

6. Glutamate 5-kinase, EC 2.7.2.11
   ATP + L-Glutamate -> ADP + L-Glutamate 5-phosphate  (cytosol)
   Genes: ALW85_RS06715

7. Glutamate-5-semialdehyde dehydrogenase, EC 1.2.1.41
   L-Glutamate 5-phosphate + H+ + Nicotinamide adenine dinucleotide phosphate - reduced -> L-Glutamate 5-semialdehyde + Nicotinamide adenine dinucleotide phosphate + Phosphate  (cytosol)
   Genes: ALW85_RS11265

8. L-glutamate 5-semialdehyde dehydratase (spontaneous)
   L-Glutamate 5-semialdehyde <-> 1-Pyrroline-5-carboxylate + H2O + H+  (cytosol)

9. Pyrroline-5-carboxylate reductase, EC 1.5.1.2
   1-Pyrroline-5-carboxylate + 2 H+ + Nicotinamide adenine dinucleotide phosphate - reduced -> Nicotinamide adenine dinucleotide phosphate + L-Proline  (cytosol)
   Genes: ALW85_RS02080

10. Pyrroline-5-carboxylate reductase(nadh), EC 1.5.1.2, 1.5.99.8
   1-Pyrroline-5-carboxylate + 2 H+ + Nicotinamide adenine dinucleotide - reduced -> Nicotinamide adenine dinucleotide + L-Proline  (cytosol)
   Genes: ALW85_RS02080

11. Succinate-semialdehyde dehydrogenase (NAD), EC 1.2.1.16, 1.2.1.24
   H2O + Nicotinamide adenine dinucleotide + Succinic semialdehyde -> 2 H+ + Nicotinamide adenine dinucleotide - reduced + Succinate  (cytosol)
   Genes: ALW85_RS10410

12. Succinate-semialdehyde dehydrogenase (NADP), EC 1.2.1.16, 1.2.1.79
   H2O + Nicotinamide adenine dinucleotide phosphate + Succinic semialdehyde -> 2 H+ + Nicotinamide adenine dinucleotide phosphate - reduced + Succinate  (cytosol)
   Genes: ALW85_RS10410

13. Carbamoyl-phosphate synthase (glutamine-hydrolysing), EC 6.3.5.5
   2 ATP + L-Glutamine + H2O + Bicarbonate -> 2 ADP + Carbamoyl phosphate + L-Glutamate + 2 H+ + Phosphate  (cytosol)
   Genes: ALW85_RS08665 and ALW85_RS08670

14. Ornithine carbamoyltransferase, EC 2.1.3.3
   Carbamoyl phosphate + Ornithine <-> L-Citrulline + H+ + Phosphate  (cytosol)
   Genes: ALW85_RS07525

15. Argininosuccinate synthase, EC 6.3.4.5
   L-Aspartate + ATP + L-Citrulline -> AMP + N(omega)-(L-Arginino)succinate + H+ + Diphosphate  (cytosol)
   Genes: ALW85_RS07520

16. Argininosuccinate lyase, EC 4.3.2.1
   N(omega)-(L-Arginino)succinate <-> L-Arginine + Fumarate  (cytosol)
   Genes: ALW85_RS09660

17. Agmatinase, EC 3.5.3.11
   Agmatine + H2O -> Putrescine + Urea  (cytosol)
   Genes: ALW85_RS05945

18. Putrescine Transaminase, EC 2.6.1.29, 2.6.1.82
   2-Oxoglutarate + Putrescine -> 4-Aminobutanal + L-Glutamate  (cytosol)
   Genes: ALW85_RS00750

19. Spermidine synthase, EC 2.5.1.16
   S-Adenosylmethioninamine + Putrescine -> 5-Methylthioadenosine + H+ + Spermidine  (cytosol)
   Genes: ALW85_RS01830

20. Aminopeptidase (pro-gly)
   H2O + L-Prolinylglycine -> Glycine + L-Proline  (cytosol)
   Genes: ALW85_RS02330 or ALW85_RS03285

Subsystem: Arginine and proline metabolism